phaeogem Phytophthora infestans: arachidonate biosynthesis V (8-detaturase, mammals)
Organism: Phytophthora infestans
4 reactions and 14 genes.

1. RXN-16094
   malonyl-CoA + linoleoyl-CoA + H+ => (11Z,14Z)-3-oxoicosadienoyl-CoA + CO2 + coenzyme A  (cytosol)
   Genes: (PITG_01411T0) or (PITG_06910T0) or (PITG_01358T0) or (PITG_13178T0 and PITG_16761T0 and PITG_13177T0 and PITG_16760T0)

2. RXN-16095
   (11Z,14Z)-3-oxoicosadienoyl-CoA + NADPH + H+ => (3R,11Z,14Z)-3-hydroxyicosadienoyl-CoA + NADP+  (cytosol)
   Genes: (PITG_00127T0) or (PITG_02369T0 and PITG_02348T0)

3. RXN-16096
   (3R,11Z,14Z)-3-hydroxyicosadienoyl-CoA => (2E,11Z,14Z)-icosatrienoyl-CoA + H2O  (cytosol)
   Genes: PITG_14831T0

4. RXN-16097
   (2E,11Z,14Z)-icosatrienoyl-CoA + NADPH + H+ => (11Z,14Z)-icosadienoyl-CoA + NADP+  (cytosol)
   Genes: (PITG_04333T0) or (PITG_07839T0) or (PITG_11526T0)